One subsystem of Path2Models BMID000000142307, a genome-scale metabolic model of Bacillus licheniformis (strain DSM 13 / ATCC 14580): 2 reactions and 2 genes.
The model assigns no subsystems; reactions are grouped by the KEGG pathway of their KEGG reaction, so a group may be only a fragment of its pathway. Arrows are two-way because the pipeline did not curate directions.

reaction | equation | compartment | EC | gene rule | PMID
L-Phenylalanine:2-oxoglutarate aminotransferase | 2-oxoglutarate + L-phenylalanine ⇌ keto-phenylpyruvate + L-glutamate | intracellular | 2.6.1.1, 2.6.1.24, 2.6.1.42, 2.6.1.5, 2.6.1.57, 2.6.1.58, 2.6.1.60, 2.6.1.7, 2.6.1.9 | BLi02397 or BLi02372 | -
L-phenylalanine:pyruvate aminotransferase | pyruvate + L-phenylalanine ⇌ keto-phenylpyruvate + L-alanine zwitterion | intracellular | 2.6.1.58 | BLi02372 or BLi02397 | -

Genes: BLi02397, BLi02372

Subsystem: Tropane, piperidine and pyridine alkaloid biosynthesis